Cardiolipin Biosynthesis CL(22:5(4Z,7Z,10Z,13Z,16Z)/18:2(9Z,12Z)/18:1(9Z)/18:0) (SMP0325313)

Organism: Mus musculus
Category: Metabolite Pathway / Metabolic

Description:
Cardiolipin (CL) is an important component of the inner mitochondrial membrane where it constitutes about 20% of the total lipid composition. It is essential for the optimal function of numerous enzymes that are involved in mitochondrial energy metabolism (Wikipedia). Cardiolipin biosynthesis occurs mainly in the mitochondria, but there also exists an alternative synthesis route for CDP-diacylglycerol that takes place in the endoplasmic reticulum. This second route may supplement this pathway. All membrane-localized enzymes are coloured dark green in the image. First, dihydroxyacetone phosphate (or glycerone phosphate) from glycolysis is used by the cytosolic enzyme glycerol-3-phosphate dehydrogenase [NAD(+)] to synthesize sn-glycerol 3-phosphate. Second, the mitochondrial outer membrane enzyme glycerol-3-phosphate acyltransferase esterifies an acyl-group to the sn-1 position of sn-glycerol 3-phosphate to form 1-acyl-sn-glycerol 3-phosphate (lysophosphatidic acid or LPA). Third, the enzyme 1-acyl-sn-glycerol-3-phosphate acyltransferase converts LPA into phosphatidic acid (PA or 1,2-diacyl-sn-glycerol 3-phosphate) by esterifying an acyl-group to the sn-2 position of the glycerol backbone. PA is then transferred to the inner mitochondrial membrane to continue cardiolipin synthesis. Fourth, magnesium-dependent phosphatidate cytidylyltransferase catalyzes the conversion of PA into CDP-diacylglycerol. Fifth, CDP-diacylglycerol--glycerol-3-phosphate 3-phosphatidyltransferase synthesizes phosphatidylglycerophosphate (PGP). Sixth, phosphatidylglycerophosphatase and protein-tyrosine phosphatase dephosphorylates PGP to form phosphatidylglycerol (PG). Last, cardiolipin synthase catalyzes the synthesis of cardiolipin by transferring a phosphatidyl group from a second CDP-diacylglycerol to PG. It requires a divalent metal cation cofactor.

References:
PMID 3027100, PMID 3755721, PMID 3015943, PMID 1721057, PMID 16682971, PMID 16141072